Lactobacillus sp. UMNPBX13 (Tjmoutinho/Lactobacillus): Folate biosynthesis
Organism: Lactobacillus sp. UMNPBX13
10 reactions and 6 genes.
The model file names no subsystems; reactions are grouped by the subsystem or pathway that their identifiers have in BiGG, VMH, KEGG or MetaCyc, so a group may be only a fragment of its pathway.

1. 2-amino-4-hydroxy-6-(D-erythro-1,2,3-trihydroxypropyl)-7,8-dihydropteridine glycolaldehyde-lyase, EC 4.1.2.25
   Dihydroneopterin <-> Glycolaldehyde + 6-hydroxymethyl dihydropterin  (cytosol)
   Genes: 2042034_._3_._peg_._749

2. ATP:2-amino-4-hydroxy-6-hydroxymethyl-7,8-dihydropteridine 6'-pyrophosphotransferase, EC 2.7.6.3
   ATP + 6-hydroxymethyl dihydropterin <-> AMP + H+ + 2-Amino-4-hydroxy-6-hydroxymethyl-7-8-dihydropteridinediphosphate  (cytosol)
   Genes: 2042034_._3_._peg_._750

3. 2-amino-4-hydroxy-6-hydroxymethyl-7,8-dihydropteridine-diphosphate:4-aminobenzoate 2-amino-4-hydroxydihydropteridine-6-methenyltransferase, EC 2.5.1.15
   ABEE + 2-Amino-4-hydroxy-6-hydroxymethyl-7-8-dihydropteridinediphosphate -> PPi + H+ + Dihydropteroate  (cytosol)
   Genes: 2042034_._3_._peg_._754

4. 2-amino-4-hydroxy-6-hydroxymethyl-7,8-dihydropteridine:4-aminobenzoate 2-amino-4-hydroxydihydropteridine-6-methenyltransferase, EC 2.5.1.15
   ABEE + 6-hydroxymethyl dihydropterin <-> H2O + Dihydropteroate  (cytosol)
   Genes: 2042034_._3_._peg_._754

5. 7,8-dihydropteroate:L-glutamate ligase (ADP-forming), EC 6.3.2.12, 6.3.2.17
   ATP + L-Glutamate + Dihydropteroate -> ADP + Phosphate + H+ + Dihydrofolate  (cytosol)
   Genes: (2042034_._3_._peg_._752 or 2042034_._3_._peg_._930) and (2042034_._3_._peg_._752 or 2042034_._3_._peg_._930)

6. GTP 8,9-hydrolase, EC 3.5.4.16
   H2O + GTP -> Formamidopyrimidine nucleoside triphosphate  (cytosol)
   Genes: 2042034_._3_._peg_._751

7. formamidopyrimidine nucleoside triphosphate amidohydrolase, EC 3.5.4.16
   H2O + Formamidopyrimidine nucleoside triphosphate <-> Formate + H+ + 2,5-Diaminopyrimidine nucleoside triphosphate  (cytosol)
   Genes: 2042034_._3_._peg_._751

8. 2,5-Diaminopyrimidine nucleoside triphosphate mutase, EC 3.5.4.16
   2,5-Diaminopyrimidine nucleoside triphosphate <-> 2,5-Diamino-6-(5'-triphosphoryl-3',4'-trihydroxy-2'-oxopentyl)- amino-4-oxopyrimidine  (cytosol)
   Genes: 2042034_._3_._peg_._751

9. 2-Amino-4-hydroxy-6-(erythro-1,2,3-trihydroxypropyl) dihydropteridine triphosphate hydrolase, EC 3.5.4.16
   2,5-Diamino-6-(5'-triphosphoryl-3',4'-trihydroxy-2'-oxopentyl)- amino-4-oxopyrimidine -> H2O + 7,8-Dihydroneopterin 3'-triphosphate  (cytosol)
   Genes: 2042034_._3_._peg_._751

10. Tetrahydrofolate:L-glutamate gamma-ligase (ADP-forming), EC 6.3.2.17
   ATP + L-Glutamate + Tetrahydrofolate -> ADP + Phosphate + H+ + THF-L-glutamate  (cytosol)
   Genes: (2042034_._3_._peg_._752 or 2042034_._3_._peg_._930) and (2042034_._3_._peg_._752 or 2042034_._3_._peg_._930)

Genes: 2042034_._3_._peg_._754, 2042034_._3_._peg_._749, 2042034_._3_._peg_._751, 2042034_._3_._peg_._750, 2042034_._3_._peg_._752, 2042034_._3_._peg_._930